# Biosynthesis of unsaturated fatty acids - Polaribacter sp. ALD11
KEGG pathway poa01040
Organism: Polaribacter sp. ALD11 (Prokaryotes > Bacteria > Bacteroidota > Polaribacter)
Projected from a reference pathway through KEGG orthologs, so not all of it need apply to this organism.
Only part of this genome's gene assignments is listed here.
Class: Metabolism > Lipid metabolism

[Reactions]
Palmitoyl-CoA => Hexadecanoic acid. Palmitoyl-CoA + H2O <=> CoA + Hexadecanoic acid (R01274, EC 3.1.2.2, 3.1.2.-). Catalysed by acyl-CoA thioesterase I: CW731_02960.
Octadecanoyl-[acyl-carrier protein] => Oleoyl-[acyl-carrier protein]. Octadecanoyl-[acyl-carrier protein] + 2 Reduced ferredoxin + Oxygen + 2 H+ <=> Oleoyl-[acyl-carrier protein] + 2 Oxidized ferredoxin + 2 H2O (R03370, EC 1.14.19.2). Catalysed by acyl-[acyl-carrier protein] desaturase: CW731_09900.
Stearoyl-CoA => Oleoyl-CoA. Stearoyl-CoA + 2 Ferrocytochrome b5 + Oxygen + 2 H+ <=> Oleoyl-CoA + 2 Ferricytochrome b5 + 2 H2O (R02222, EC 1.14.19.1). Catalysed by stearoyl-CoA desaturase (Delta-9 desaturase): CW731_03085.
Palmitoyl-CoA => Palmitoleoyl-CoA. Palmitoyl-CoA + 2 Ferrocytochrome b5 + Oxygen + 2 H+ <=> Palmitoleoyl-CoA + 2 Ferricytochrome b5 + 2 H2O (R12173, EC 1.14.19.1). Catalysed by stearoyl-CoA desaturase (Delta-9 desaturase): CW731_03085.
